Reactions with no subsystem in Riesia pediculicola (strain USDA) (part 1 of 2)
Subsystem of Path2Models BMID000000141603, a genome-scale metabolic model of Riesia pediculicola (strain USDA). It holds 332 reactions and 133 genes.

1. MNXR22800_i
   2 a biotinylated [BCCP monomer] ⇌ a biotinylated [BCCP dimer]  (intracellular)

2. MNXR20175_i, EC 6.3.4.14
   H(+) + a carboxylated-biotinylated [BCCP dimer] + ADP + phosphate ⇌ ATP + bicarbonate + a biotinylated [BCCP dimer]  (intracellular)

3. biotin-carboxyl-carrier-protein:carbon-dioxide ligase (ADP-forming) (MNXR48675_i), EC 6.3.4.14
   ATP + bicarbonate + Holo-[carboxylase] ⇌ Carboxybiotin-carboxyl-carrier protein + ADP + phosphate  (intracellular)
   Genes: RIEPE_0008 or RIEPE_0013 or RIEPE_0007 or RIEPE_0014 or RIEPE_0349 or RIEPE_0506
   KEGG R04385

4. Acetyl-CoA:carbon-dioxide ligase (ADP-forming) (MNXR48676_i), EC 6.4.1.2
   acetyl-CoA(4-) + Carboxybiotin-carboxyl-carrier protein ⇌ malonyl-CoA(5-) + Holo-[carboxylase]  (intracellular)
   Genes: RIEPE_0007 or RIEPE_0008 or RIEPE_0013 or RIEPE_0014 or RIEPE_0349 or RIEPE_0506
   KEGG R04386

5. MNXR61852_i, EC 6.4.1.2
   H(+) + ADP + phosphate + malonyl-CoA ⇌ acetyl-CoA(4-) + ATP + bicarbonate  (intracellular)
   Genes: MetaCyc_GH7A_7_MONOMER or MetaCyc_GH7A_14_MONOMER or MetaCyc_GH7A_8_MONOMER or MetaCyc_GH7A_13_MONOMER or MetaCyc_GH7A_341_MONOMER or MetaCyc_GH7A_497_MONOMER

6. MNXR6776_i, EC 4.1.1.31
   oxaloacetate + phosphate ⇌ bicarbonate + phosphoenolpyruvate  (intracellular)

7. MNXR61613_i, EC 2.7.3.9
   pyruvate + 3'-phospho-L-histidine ⇌ a [protein]-L-histidine + phosphoenolpyruvate  (intracellular)
   Genes: MetaCyc_GH7A_548_MONOMER

8. pyruvate:NAD+ 2-oxidoreductase (CoA-acetylating) (MNXR4132_i), EC 1.2.1.-, 1.2.1.51, 1.2.4.1, 1.8.1.4, 2.3.1.12
   CoA + pyruvate + NAD(+) ⇌ NADH(2-) + CO(2) + acetyl-CoA(4-)  (intracellular)
   Genes: RIEPE_0113 or RIEPE_0114 or RIEPE_0116 or MetaCyc_GH7A_112_MONOMER
   KEGG R00209

9. MNXR61851_i, EC 2.3.1.9
   CoA + acetoacetyl-CoA ⇌ 2 acetyl-CoA(4-)  (intracellular)

10. MNXR55828_i, EC 2.3.1.12
   (R)-dihydrolipoamide + acetyl-CoA(4-) ⇌ CoA + S-acetyldihydrolipoamide  (intracellular)
   Genes: MetaCyc_GH7A_110_MONOMER

11. MNXR63875_i, EC 6.4.1.2
   a biotinylated [BCCP dimer] + malonyl-CoA ⇌ a carboxylated-biotinylated [BCCP dimer] + acetyl-CoA(4-)  (intracellular)
   Genes: MetaCyc_GH7A_8_MONOMER or MetaCyc_GH7A_13_MONOMER or MetaCyc_GH7A_341_MONOMER or MetaCyc_GH7A_497_MONOMER

12. MNXR24111_i, EC 2.3.1.12
   CoA + a [pyruvate dehydrogenase E2 protein] N6-S-acetyldihydrolipoyl-L-lysine ⇌ a [pyruvate dehydrogenase E2 protein] N6-dihydrolipoyl-L-lysine + acetyl-CoA(4-)  (intracellular)
   Genes: MetaCyc_GH7A_110_MONOMER

13. MNXR24110_i, EC 1.8.1.4
   H(+) + NADH(2-) + a [pyruvate dehydrogenase E2 protein] N6-lipoyl-L-lysine ⇌ a [pyruvate dehydrogenase E2 protein] N6-dihydrolipoyl-L-lysine + NAD(+)  (intracellular)

14. 2-Oxoglutarate dehydrogenase complex (MNXR595_i), EC 1.2.1.52, 1.2.4.2, 1.8.1.4, 2.3.1.61
   CoA + 2-oxoglutarate + NAD(+) ⇌ NADH(2-) + CO(2) + succinyl-CoA(5-)  (intracellular)
   Genes: RIEPE_0116 or RIEPE_0232 or RIEPE_0233
   KEGG R08549

15. 2-oxoglutarate:[dihydrolipoyllysine-residue succinyltransferase]-lipoyllysine 2-oxidoreductase (decarboxylating, acceptor-succinylating) (MNXR48458_i), EC 1.2.4.2
   2 H(+) + 2-oxoglutarate + Enzyme N6-(lipoyl)lysine ⇌ CO(2) + [Dihydrolipoyllysine-residue succinyltransferase] S-succinyldihydrolipoyllysine  (intracellular)
   Genes: RIEPE_0116 or RIEPE_0232 or RIEPE_0233
   KEGG R01700

16. MNXR63219_i
   H(+) + a 2(R)-hydroperoxy fatty acid ⇌ CO(2) + H2O + fatty aldehyde  (intracellular)

17. MNXR37414_i, EC 2.3.1.47
   H(+) + a pimelyl-[acp] + L-alanine zwitterion ⇌ 8-amino-7-oxononanoic acid zwitterion + CO(2) + holo-[acyl-carrier protein]  (intracellular)
   Genes: MetaCyc_GH7A_554_MONOMER

18. MNXR37479_i
   intracellular S0 + holo-[acyl-carrier protein] ⇌ a perthiol + intracellular S0  (intracellular)

19. MNXR37480_i
   a DsrEFH complex + a perthiol ⇌ [DsrEFH complex] persulfide + holo-[acyl-carrier protein]  (intracellular)

20. MNXR21810_i
   a DsrEFH complex + [DsrC] persulfide ⇌ [DsrEFH complex] persulfide + a DsrC sulfur carrier protein  (intracellular)

21. MNXR21790_i, EC 1.8.99.1
   3 H2O + [DsrC] persulfide ⇌ HSO(3)(-) + a DsrC sulfur carrier protein  (intracellular)
   Genes: MetaCyc_GH7A_464_MONOMER

22. MNXR21792_i
   a DsrC protein with an intramolecular disulfide bond ⇌ a DsrC sulfur carrier protein  (intracellular)

23. MNXR23192_i
   H(+) + HSO(3)(-) ⇌ HSO(3)(-)  (intracellular)

24. MNXR21811_i, EC 1.8.99.1
   3 H2O + [DsrC] persulfide ⇌ HSO(3)(-) + a DsrC protein with an intramolecular disulfide bond  (intracellular)
   Genes: MetaCyc_GH7A_464_MONOMER

25. MNXR37478_i
   a DsrC protein with an intramolecular disulfide bond + hydrogen sulfide ⇌ [DsrC] persulfide  (intracellular)

26. AMP,sulfite:acceptor oxidoreductase (adenosine-5'-phosphosulfate-forming) (MNXR56711_i), EC 1.8.99.2
   2 H(+) + AMP + HSO(3)(-) + an oxidized electron acceptor ⇌ AH2 + adenosine 5'-phosphosulfate  (intracellular)
   Genes: MetaCyc_GH7A_224_MONOMER
   KEGG R00860

27. succinate:acceptor oxidoreductase (MNXR56677_i), EC 1.3.99.1
   AH2 + fumarate(2-) ⇌ succinate(2-) + an oxidized electron acceptor  (intracellular)
   Genes: RIEPE_0228 or RIEPE_0229 or RIEPE_0230 or RIEPE_0231 or MetaCyc_GH7A_225_MONOMER
   KEGG R00412

28. NADH:acceptor oxidoreductase (MNXR56309_i), EC 1.6.99.3, 1.6.99.5
   H(+) + NADH(2-) + an oxidized electron acceptor ⇌ AH2 + NAD(+)  (intracellular)
   Genes: MetaCyc_GH7A_180_MONOMER
   KEGG R00281

29. MNXR62055_i, EC 1.14.-.-
   H2O + 3-demethylubiquinol-8 + an oxidized electron acceptor ⇌ 5-methoxy-2-methyl-3-octaprenylhydroquinone + AH2 + dioxygen  (intracellular)
   Genes: MetaCyc_GH7A_73_MONOMER

30. MNXR36762_i, EC 2.1.1.201
   H(+) + 5-methoxy-2-methyl-3-octaprenylhydroquinone + S-adenosyl-L-homocysteine ⇌ S-adenosyl-L-methionine + 6-methoxy-2-octaprenylhydroquinone  (intracellular)
   Genes: MetaCyc_GH7A_532_MONOMER

31. MNXR36761_i, EC 1.14.13.-
   H2O + NADP(+) + 6-methoxy-2-octaprenylhydroquinone ⇌ H(+) + 2-methoxy-6-(all-trans-octaprenyl)phenol + dioxygen + NADPH  (intracellular)
   Genes: MetaCyc_GH7A_114_MONOMER

32. MNXR26753_i, EC 1.10.3.9
   2 plastoquinol-9 + dioxygen ⇌ 2 plastoquinone-9 + 2 H2O + 4 hnu  (intracellular)

33. Plastoquinol:oxidized-plastocyanin oxidoreductase (MNXR60778_i), EC 1.10.9.1, 1.10.99.1
   2 H(+) + plastoquinol-9 + 2 an oxidized plastocyanin ⇌ 4 H(+) + plastoquinone-9 + 2 a reduced plastocyanin  (intracellular)
   KEGG R08409

34. plastocyanin:ferredoxin oxidoreductase (light-dependent) (MNXR61180_i), EC 1.97.1.12
   reduced ferredoxin + an oxidized plastocyanin ⇌ oxidized ferredoxin + hnu + a reduced plastocyanin  (intracellular)
   KEGG R09542

35. Ferredoxin:NADP+ oxidoreductase (MNXR2293_i), EC 1.18.1.2
   H(+) + 2 reduced ferredoxin + NADP(+) ⇌ 2 oxidized ferredoxin + NADPH  (intracellular)
   Genes: MetaCyc_GH7A_376_MONOMER
   KEGG R01195

36. superoxide:superoxide oxidoreductase (MNXR4893_i), EC 1.15.1.1
   2 H(+) + 2 superoxide ⇌ hydrogen peroxide + dioxygen  (intracellular)
   Genes: MetaCyc_GH7A_528_MONOMER
   KEGG R00275

37. RXN-13991
   a 7,8-dihydroxy-long-chain acyl-[acp]: + dioxygen + a reduced flavodoxin ⇌ 7-oxoheptanoyl-[acyl-carrier-protein]: + an n-alkanal + 2 H2O + an oxidized flavodoxin  (intracellular)

38. RXN-13834
   acyl-[acyl-carrier protein] + 2 a reduced flavodoxin + 3 dioxygen ⇌ a pimelyl-[acp] + an n-alkanal + 2 an oxidized flavodoxin + 3 H2O + H(+)  (intracellular)

39. RXN-13837
   7-oxoheptanoyl-[acyl-carrier-protein]: + an oxidized flavodoxin + H2O ⇌ a pimelyl-[acp] + a reduced flavodoxin + H(+)  (intracellular)

40. MNXR21513_i, EC 3.1.1.85
   H(+) + a pimelyl-[acp] + methanol ⇌ a pimelyl-[acp] methyl ester + H2O  (intracellular)

41. MNXR21512_i, EC 1.3.1.10
   H(+) + an enoylpimelyl-[acp] methyl ester + NADPH ⇌ a pimelyl-[acp] methyl ester + NADP(+)  (intracellular)

42. MNXR62989_i, EC 1.1.1.100
   H(+) + NADPH + 3-oxo-docosapentaenoyl-CoA ⇌ NADP(+) + 3-hydroxy-docosapentaenoyl-CoA  (intracellular)
   Genes: MetaCyc_GH7A_388_MONOMER

43. RXN-14014
   (4S)-4-hydroxy-2,3,4,5-tetrahydro-(2S)-dipicolinate + NADPH + H(+) ⇌ (S)-2,3,4,5-tetrahydrodipicolinate(2-) + NADP(+) + H2O  (intracellular)
   Genes: MetaCyc_GH7A_546_MONOMER

44. MNXR5632_i, EC 1.1.1.-, 1.1.1.42
   H(+) + oxalatosuccinate(3-) + NADPH ⇌ D-threo-isocitrate(3-) + NADP(+)  (intracellular)

45. MNXR444_i, EC 4.2.1.3
   H2O + cis-aconitate(3-) ⇌ D-threo-isocitrate(3-)  (intracellular)

46. MNXR3069_i, EC 1.1.1.42
   D-threo-isocitrate(3-) + NADP(+) ⇌ CO(2) + 2-oxoglutarate + NADPH  (intracellular)

47. MNXR19607_i, EC 1.2.4.2
   2 H(+) + a [2-oxoglutarate dehydrogenase E2 protein] N6-lipoyl-L-lysine + 2-oxoglutarate ⇌ a [2-oxoglutarate dehydrogenase E2 protein] N6-S-succinyldihydrolipoyl-L-lysine + CO(2)  (intracellular)
   Genes: MetaCyc_GH7A_226_MONOMER

48. MNXR63852_i, EC 2.3.1.61
   H(+) + a [2-oxoglutarate dehydrogenase E2 protein] N6-dihydrolipoyl-L-lysine + succinyl-CoA ⇌ CoA + a [2-oxoglutarate dehydrogenase E2 protein] N6-S-succinyldihydrolipoyl-L-lysine  (intracellular)
   Genes: MetaCyc_GH7A_227_MONOMER

49. R09094 (MNXR55423_i)
   H(+) + formate ⇌ CO(2) + H2  (intracellular)
   KEGG R09094

50. MNXR62388_i, EC 2.3.1.180
   a 3-oxo-glutaryl-[acp] methyl ester + CoA + CO(2) ⇌ a malonyl-[acp] + malonyl-CoA methyl ester  (intracellular)

51. MNXR37931_i
   a cis-Δ3-decenoyl-[acp] + a malonyl-[acp] ⇌ a 3-oxo-cis-Δ5-dodecenoyl-[acp] + CO(2) + holo-[acyl-carrier protein]  (intracellular)

52. MNXR24130_i, EC 1.1.1.100
   H(+) + a 3-oxo-cis-Δ5-dodecenoyl-[acp] + NADPH ⇌ a 3R-hydroxy cis Δ5-dodecenoyl-[acp] + NADP(+)  (intracellular)
   Genes: MetaCyc_GH7A_388_MONOMER

53. MNXR24131_i, EC 4.2.1.59
   a trans-Δ3-cis-Δ5-dodecenoyl-[acp] + H2O ⇌ a 3R-hydroxy cis Δ5-dodecenoyl-[acp]  (intracellular)
   Genes: MetaCyc_GH7A_343_MONOMER

54. MNXR21508_i, EC 1.3.1.10
   H(+) + an enoylglutaryl-[acp] methyl ester + NADPH ⇌ a glutaryl-[acp] methyl ester + NADP(+)  (intracellular)

55. MNXR37413_i, EC 2.3.1.41
   a 3-oxo-pimelyl-[acp] methyl ester + CO(2) + holo-[acyl-carrier protein] ⇌ a glutaryl-[acp] methyl ester + a malonyl-[acp]  (intracellular)
   Genes: MetaCyc_GH7A_386_MONOMER or MetaCyc_GH7A_493_MONOMER

56. MNXR36778_i, EC 2.3.1.179
   a 3-oxo-cis-vaccenoyl-[acp] + CO(2) + holo-[acyl-carrier protein] ⇌ a palmitoleoyl-[acp] + a malonyl-[acp]  (intracellular)

57. MNXR37888_i, EC 3.1.2.14
   H2O + a palmitoleoyl-[acp] ⇌ H(+) + holo-[acyl-carrier protein] + palmitoleate  (intracellular)

58. MNXR37887_i, EC 3.1.2.14
   H2O + a palmitoyl-[acp] ⇌ H(+) + palmitate + holo-[acyl-carrier protein]  (intracellular)

59. MNXR63775_i, EC 3.1.2.14
   H2O + a stearoyl-[acp] ⇌ H(+) + stearate + holo-[acyl-carrier protein]  (intracellular)

60. MNXR37890_i, EC 3.1.2.14
   H(+) + cis-vaccenate + holo-[acyl-carrier protein] ⇌ a cis-vaccenoyl-[acp] + H2O  (intracellular)

61. MNXR23894_i
   H(+) + a cis-vaccen-2-enoyl-[acp] + NADPH ⇌ a cis-vaccenoyl-[acp] + NADP(+)  (intracellular)

62. MNXR20331_i, EC 1.3.1.10
   H(+) + a trans-2-enoyl-[acyl-carrier protein] + NADPH ⇌ NADP(+) + a 2,3,4-saturated fatty acyl-[acp]  (intracellular)

63. MNXR36837_i, EC 2.3.1.41
   CO(2) + a 3-oxoacyl-[acp] + holo-[acyl-carrier protein] ⇌ a 2,3,4-saturated fatty acyl-[acp] + a malonyl-[acp]  (intracellular)
   Genes: MetaCyc_GH7A_386_MONOMER or MetaCyc_GH7A_493_MONOMER

64. MNXR63931_i, EC 2.3.1.51
   a 1,2-diacylglycerol-3-phosphate + holo-[acyl-carrier protein] ⇌ 1-acyl-sn-glycerol 3-phosphate + a 2,3,4-saturated fatty acyl-[acp]  (intracellular)
   Genes: MetaCyc_GH7A_370_MONOMER

65. acyl-ACP:sn-glycerol-3-phosphate 1-O-acyltransferase (MNXR61130_i), EC 2.3.1.15
   sn-glycerol 3-phosphate(2-) + acyl-[acyl-carrier protein] ⇌ 1-acyl-sn-glycerol 3-phosphate + holo-[acyl-carrier protein]  (intracellular)
   Genes: MetaCyc_GH7A_513_MONOMER
   KEGG R09380

66. acyl-ACP:1-acyl-sn-glycerol-3-phosphate 2-O-acyltransferase (MNXR61131_i), EC 2.3.1.51
   a 1,2-diacylglycerol-3-phosphate + holo-[acyl-carrier protein] ⇌ 1-acyl-sn-glycerol 3-phosphate + acyl-[acyl-carrier protein]  (intracellular)
   Genes: MetaCyc_GH7A_370_MONOMER
   KEGG R09381

67. RXN-13835
   acyl-[acyl-carrier protein] + a reduced flavodoxin + dioxygen ⇌ a 7-hydroxy-long-chain acyl-[acp]: + an oxidized flavodoxin + H2O  (intracellular)

68. MNXR24363_i
   H2O + dCTP(3-) + an oxidized flavodoxin ⇌ a reduced flavodoxin + CTP(3-)  (intracellular)

69. MNXR24364_i
   H2O + an oxidized flavodoxin + dUTP(3-) ⇌ UTP (3-) + a reduced flavodoxin  (intracellular)

70. RXN-13836
   a 7-hydroxy-long-chain acyl-[acp]: + a reduced flavodoxin + dioxygen ⇌ a 7,8-dihydroxy-long-chain acyl-[acp]: + an oxidized flavodoxin + H2O  (intracellular)

71. MNXR24366_i
   H2O + dGTP(3-) + an oxidized flavodoxin ⇌ a reduced flavodoxin + GTP  (intracellular)

72. MNXR24365_i
   H2O + dATP + an oxidized flavodoxin ⇌ ATP + a reduced flavodoxin  (intracellular)

73. MNXR20356_i, EC 1.18.1.2
   H(+) + an oxidized flavodoxin + NADPH ⇌ a reduced flavodoxin + NADP(+)  (intracellular)
   Genes: MetaCyc_GH7A_376_MONOMER

74. MNXR24132_i, EC 1.3.1.10
   H(+) + a trans-Δ3-cis-Δ5-dodecenoyl-[acp] + NADPH ⇌ a cis-Δ5-dodecenoyl-[acp] + NADP(+)  (intracellular)

75. MNXR37315_i, EC 2.3.1.41
   a 3-oxo-cis-Δ7-tetradecenoyl-[acp] + CO(2) + holo-[acyl-carrier protein] ⇌ a cis-Δ5-dodecenoyl-[acp] + a malonyl-[acp]  (intracellular)
   Genes: MetaCyc_GH7A_386_MONOMER or MetaCyc_GH7A_493_MONOMER

76. MNXR37790_i
   a 3-oxo-petroslinoyl-[acp] + CO(2) + holo-[acyl-carrier protein] ⇌ a Δ4-hexadecenoyl-[acp] + a malonyl-[acp]  (intracellular)

77. MNXR64084_i, EC 2.3.1.41
   a cis-delta15-C34:1-[acp] + a malonyl-[acp] ⇌ a cis-delta17-3-oxo-C36:1-[acp] + CO(2) + holo-[acyl-carrier protein]  (intracellular)
   Genes: MetaCyc_GH7A_386_MONOMER or MetaCyc_GH7A_493_MONOMER

78. MNXR64086_i, EC 1.1.1.100
   H(+) + a cis-delta17-3-oxo-C36:1-[acp] + NADPH ⇌ a cis-delta17-3-hydroxyC36:1-[acp] + NADP(+)  (intracellular)

79. MNXR20967_i, EC 1.3.1.10
   H(+) + a trans-Δ3-cis-Δ7-tetradecenoyl-[acp] + NADPH ⇌ a cis-Δ7-tetradecenoyl-[acp] + NADP(+)  (intracellular)

80. MNXR37316_i, EC 2.3.1.41
   a 3-oxo-cis-Δ9-hexadecenoyl-[acp] + CO(2) + holo-[acyl-carrier protein] ⇌ a cis-Δ7-tetradecenoyl-[acp] + a malonyl-[acp]  (intracellular)

81. MNXR64009_i, EC 2.3.1.41
   a cis-delta17-C36:1-[acp] + a malonyl-[acp] ⇌ a cis-delta19-3-oxo-C38:1-[acp] + CO(2) + holo-[acyl-carrier protein]  (intracellular)
   Genes: MetaCyc_GH7A_386_MONOMER or MetaCyc_GH7A_493_MONOMER

82. MNXR64012_i, EC 1.1.1.100
   H(+) + a cis-delta19-3-oxo-C38:1-[acp] + NADPH ⇌ a cis-delta19-3-hydroxyC38:1-[acp] + NADP(+)  (intracellular)

83. MNXR20971_i, EC 1.3.1.10
   H(+) + a trans-Δ3-cis-Δ9-hexadecenoyl-[acp] + NADPH ⇌ NADP(+) + a palmitoleoyl-[acp]  (intracellular)

84. MNXR21506_i, EC 1.1.1.100
   H(+) + a 3-oxo-glutaryl-[acp] methyl ester + NADPH ⇌ a 3R-hydroxyglutaryl-[acp] methyl ester + NADP(+)  (intracellular)
   Genes: MetaCyc_GH7A_388_MONOMER

85. MNXR21507_i, EC 4.2.1.59
   a 3R-hydroxyglutaryl-[acp] methyl ester ⇌ an enoylglutaryl-[acp] methyl ester + H2O  (intracellular)

86. MNXR19616_i, EC 1.1.1.100
   H(+) + NADPH + a 3-oxoacyl-[acp] ⇌ NADP(+) + a (3R)-3-hydroxyacyl-[acyl-carrier protein]  (intracellular)
   Genes: MetaCyc_GH7A_388_MONOMER

87. MNXR19611_i, EC 4.2.1.59
   H2O + a trans-2-enoyl-[acyl-carrier protein] ⇌ a (3R)-3-hydroxyacyl-[acyl-carrier protein]  (intracellular)
   Genes: MetaCyc_GH7A_343_MONOMER

88. MNXR23888_i, EC 1.1.1.100
   H(+) + a 3-oxo-petroslinoyl-[acp] + NADPH ⇌ a (R)-3-hydroxypetroselinoyl-[acp] + NADP(+)  (intracellular)

89. MNXR23889_i, EC 4.2.1.-
   a petrosel-2-enoyl-[acp] + H2O ⇌ a (R)-3-hydroxypetroselinoyl-[acp]  (intracellular)

90. MNXR64039_i, EC 1.1.1.100
   H(+) + a cis-delta13-3-oxo-C32:1-[acp] + NADPH ⇌ a cis-delta13-3-hydroxyC32:1-[acp] + NADP(+)  (intracellular)

91. MNXR64051_i, EC 1.1.1.100
   H(+) + a cis-delta15-3-oxo-C34:1-[acp] + NADPH ⇌ a cis-delta15-3-hydroxyC34:1-[acp] + NADP(+)  (intracellular)

92. MNXR64059_i, EC 1.1.1.100
   H(+) + a cis,cis-delta19,37-3-oxo-C56:2-[acp] + NADPH ⇌ a cis,cis-delta19,37-3-hydroxy-C56:2-[acp] + NADP(+)  (intracellular)
   Genes: MetaCyc_GH7A_388_MONOMER

93. MNXR64065_i, EC 1.1.1.100
   H(+) + a cis,cis-delta15,27-3-oxo-C46:2-[acp] + NADPH ⇌ a cis,cis-delta15,27-3-hydroxyC46:2-[acp] + NADP(+)  (intracellular)
   Genes: MetaCyc_GH7A_388_MONOMER

94. MNXR64073_i, EC 1.1.1.100
   H(+) + a cis,cis-delta9,27-3-oxo-C46:2-[acp] + NADPH ⇌ a cis,cis-delta9,27-3-hydroxyC46:2-[acp] + NADP(+)  (intracellular)
   Genes: MetaCyc_GH7A_388_MONOMER

95. MNXR64052_i, EC 1.1.1.100
   H(+) + a cis-delta7-3-oxo-C26:1-[acp] + NADPH ⇌ a cis-delta7-3-hydroxyC26:1-[acp] + NADP(+)  (intracellular)

96. MNXR23878_i, EC 1.1.1.100
   H(+) + NADPH + a 3-oxo-myristoyl-[acp] ⇌ NADP(+) + an (3R)-3-hydroxymyristoyl-[acp]  (intracellular)

97. MNXR23879_i, EC 4.2.1.59
   H2O + a trans tetradec-2-enoyl-[acp] ⇌ an (3R)-3-hydroxymyristoyl-[acp]  (intracellular)

98. MNXR64011_i, EC 1.1.1.100
   H(+) + a cis,cis-delta13,31-3-oxo-C50:2-[acp] + NADPH ⇌ a cis,cis-delta13,31-3-hydroxy C50:2-[acp] + NADP(+)  (intracellular)
   Genes: MetaCyc_GH7A_388_MONOMER

99. MNXR24442_i, EC 1.1.1.100
   NADPH + a 3-oxo-behenoyl-[acp] ⇌ NADP(+) + a (R)-3-hydroxybehenoyl-[acp]  (intracellular)
   Genes: MetaCyc_GH7A_388_MONOMER

100. MNXR24505_i, EC 4.2.1.-
   H2O + a trans-docos-2-enoyl-[acp] ⇌ a (R)-3-hydroxybehenoyl-[acp]  (intracellular)

101. MNXR23868_i, EC 1.1.1.100
   H(+) + NADPH + a 3-oxo-octanoyl-[acp] ⇌ a (R)-3-hydroxyoctanoyl-[acp] + NADP(+)  (intracellular)

102. MNXR20007_i, EC 4.2.1.59
   H2O + a trans oct-2-enoyl-[acp] ⇌ a (R)-3-hydroxyoctanoyl-[acp]  (intracellular)

103. MNXR64037_i, EC 1.1.1.100
   H(+) + a cis,cis-delta9,21-3-oxo-C40:2-[acp] + NADPH ⇌ a cis,cis-delta9,21-3-hydroxyC40:2-[acp] + NADP(+)  (intracellular)
   Genes: MetaCyc_GH7A_388_MONOMER

104. MNXR23871_i, EC 1.1.1.100
   H(+) + NADPH + a 3-oxo-decanoyl-[acp] ⇌ NADP(+) + an (R)-3-hydroxydecanoyl-[acp]  (intracellular)

105. MNXR20342_i, EC 4.2.1.59
   H2O + a trans-Δ2-decenoyl-[acp] ⇌ an (R)-3-hydroxydecanoyl-[acp]  (intracellular)
   Genes: MetaCyc_GH7A_462_MONOMER

106. MNXR64025_i, EC 1.1.1.100
   H(+) + a cis,cis-delta17,35-3-oxo-C54:2-[acp] + NADPH ⇌ a cis,cis-delta17,35-3-hydroxyC54:2-[acp] + NADP(+)  (intracellular)
   Genes: MetaCyc_GH7A_388_MONOMER

107. MNXR64058_i, EC 1.1.1.100
   H(+) + a cis,cis-delta5,17-3-oxo-C36:2-[acp] + NADPH ⇌ a cis,cis-delta5,17-3-hydroxyC36:2[acp] + NADP(+)  (intracellular)
   Genes: MetaCyc_GH7A_388_MONOMER

108. MNXR23874_i, EC 1.1.1.100
   H(+) + NADPH + a 3-oxo-dodecanoyl-[acp] ⇌ a (R)-3-hydroxydodecanoyl-[acp] + NADP(+)  (intracellular)

109. MNXR23875_i, EC 4.2.1.59
   H2O + a trans dodec-2-enoyl-[acp] ⇌ a (R)-3-hydroxydodecanoyl-[acp]  (intracellular)

110. MNXR64075_i, EC 1.1.1.100
   H(+) + a cis,cis-delta11,23-3-oxo-C42:2-[acp] + NADPH ⇌ a cis,cis-delta11,23-3-hydroxyC42:2-[acp] + NADP(+)  (intracellular)
   Genes: MetaCyc_GH7A_388_MONOMER

111. MNXR23861_i, EC 1.1.1.100
   H(+) + NADPH + an acetoacetyl-[acp] ⇌ NADP(+) + a (R)-3-hydroxybutanoyl-[acp]  (intracellular)
   Genes: MetaCyc_GH7A_388_MONOMER

112. MNXR20006_i, EC 4.2.1.59
   H2O + a crotonyl-[acp] ⇌ a (R)-3-hydroxybutanoyl-[acp]  (intracellular)

113. MNXR62733_i, EC 1.1.1.100
   H(+) + NADPH + 3-oxo-eicosatrienoyl-CoA ⇌ NADP(+) + 3-hydroxy-eicosatrienoyl-CoA  (intracellular)
   Genes: MetaCyc_GH7A_388_MONOMER

114. MNXR23864_i, EC 1.1.1.100
   H(+) + NADPH + a 3-oxo-hexanoyl-[acp] ⇌ an (R)-3-hydroxyhexanoyl-[acp] + NADP(+)  (intracellular)

115. MNXR23865_i, EC 4.2.1.59
   H2O + a trans hex-2-enoyl-[acp] ⇌ an (R)-3-hydroxyhexanoyl-[acp]  (intracellular)

116. MNXR20969_i, EC 1.1.1.100
   H(+) + a 3-oxo-cis-Δ9-hexadecenoyl-[acp] + NADPH ⇌ a 3R-hydroxy cis Δ9-hexadecenoyl-[acp] + NADP(+)  (intracellular)

117. MNXR20970_i, EC 4.2.1.59
   a 3R-hydroxy cis Δ9-hexadecenoyl-[acp] ⇌ a trans-Δ3-cis-Δ9-hexadecenoyl-[acp] + H2O  (intracellular)

118. MNXR62742_i, EC 1.1.1.100
   H(+) + NADPH + a 3-oxo-docosapentaenoyl [acp] ⇌ NADP(+) + 3R-hydroxy-docosapentaenoyl [acp]  (intracellular)

119. MNXR64056_i, EC 1.1.1.100
   H(+) + a cis,cis-delta7,25-3-oxo-C44:2-[acp] + NADPH ⇌ a cis,cis-delta7,25-3-hydroxyC44:2-[acp] + NADP(+)  (intracellular)
   Genes: MetaCyc_GH7A_388_MONOMER

120. MNXR64080_i, EC 1.1.1.100
   H(+) + a cis-delta5-3-oxo-C24:1-[acp] + NADPH ⇌ a cis-delta5-3-hydroxyC24:1-[acp] + NADP(+)  (intracellular)

121. MNXR23932_i, EC 1.1.1.100
   H(+) + a 3-oxo-stearoyl-[acp] + NADPH ⇌ a (R)-3-hydroxystearoyl-[acp] + NADP(+)  (intracellular)

122. MNXR23933_i, EC 4.2.1.59
   a trans-octadec-2-enoyl-[acp] + H2O ⇌ a (R)-3-hydroxystearoyl-[acp]  (intracellular)

123. MNXR64017_i, EC 1.1.1.100
   H(+) + a cis,cis-delta15,33-3-oxo-C52:2-[acp] + NADPH ⇌ a cis,cis-delta15,33-3-hydroxy C52:2-[acp] + NADP(+)  (intracellular)
   Genes: MetaCyc_GH7A_388_MONOMER

124. MNXR64024_i, EC 1.1.1.100
   H(+) + a cis,cis-delta5,23-3-oxo-C42:2-[acp] + NADPH ⇌ a cis,cis-delta5,23-3-hydroxyC42:2-[acp] + NADP(+)  (intracellular)
   Genes: MetaCyc_GH7A_388_MONOMER

125. MNXR64091_i, EC 1.1.1.100
   H(+) + a cis,cis-delta19,31-3-oxo-C50:2-[acp] + NADPH ⇌ a cis,cis-delta19,31-3-hydroxyC50:2-[acp] + NADP(+)  (intracellular)
   Genes: MetaCyc_GH7A_388_MONOMER

126. MNXR21510_i, EC 1.1.1.100
   H(+) + a 3-oxo-pimelyl-[acp] methyl ester + NADPH ⇌ a 3R-hydroxypimelyl-[acp] methyl ester + NADP(+)  (intracellular)

127. MNXR21511_i, EC 4.2.1.59
   a 3R-hydroxypimelyl-[acp] methyl ester ⇌ an enoylpimelyl-[acp] methyl ester + H2O  (intracellular)

128. MNXR64040_i, EC 1.1.1.100
   H(+) + a cis,cis-delta7,19-3-oxo-C38:2-[acp] + NADPH ⇌ a cis,cis-delta7,19-3-hydroxyC38:2-[acp] + NADP(+)  (intracellular)
   Genes: MetaCyc_GH7A_388_MONOMER

129. MNXR64074_i, EC 1.1.1.100
   H(+) + a cis,cis-delta21,39-3-oxo-C58:2-[acp] + NADPH ⇌ a cis,cis-delta21,39-3-hydroxyC58:2-[acp] + NADP(+)  (intracellular)
   Genes: MetaCyc_GH7A_388_MONOMER

130. MNXR64085_i, EC 1.1.1.100
   H(+) + a cis,cis-delta11,29-3-oxo-C48:2-[acp] + NADPH ⇌ a cis,cis-delta11,29-3-hydroxy C48:2-[acp] + NADP(+)  (intracellular)
   Genes: MetaCyc_GH7A_388_MONOMER

131. MNXR20965_i, EC 1.1.1.100
   H(+) + a 3-oxo-cis-Δ7-tetradecenoyl-[acp] + NADPH ⇌ a 3R-hydroxy cis Δ7-tetradecenoyl-[acp] + NADP(+)  (intracellular)
   Genes: MetaCyc_GH7A_388_MONOMER

132. MNXR20966_i, EC 4.2.1.59
   a 3R-hydroxy cis Δ7-tetradecenoyl-[acp] ⇌ a trans-Δ3-cis-Δ7-tetradecenoyl-[acp] + H2O  (intracellular)

133. MNXR23892_i, EC 1.1.1.100
   H(+) + a 3-oxo-cis-vaccenoyl-[acp] + NADPH ⇌ a (R)-3-hydroxy-cis-vaccenoyl-[acp] + NADP(+)  (intracellular)

134. MNXR23893_i, EC 4.2.1.59
   a (R)-3-hydroxy-cis-vaccenoyl-[acp] ⇌ a cis-vaccen-2-enoyl-[acp] + H2O  (intracellular)

135. MNXR64031_i, EC 1.1.1.100
   H(+) + a cis,cis-delta13,25-3-oxo-C44:2-[acp] + NADPH ⇌ a cis,cis-delta13,25-3-hydroxyC44:2-[acp] + NADP(+)  (intracellular)
   Genes: MetaCyc_GH7A_388_MONOMER

136. MNXR64043_i, EC 1.1.1.100
   H(+) + a cis-delta21-3-oxo-C40:1-[acp] + NADPH ⇌ a cis-delta21-3-hydroxyC40:1-[acp] + NADP(+)  (intracellular)

137. MNXR23882_i, EC 1.1.1.100
   H(+) + NADPH + a 3-oxo-palmitoyl-[acp] ⇌ an (R)-3-hydroxypalmitoyl-[acp] + NADP(+)  (intracellular)

138. MNXR20008_i, EC 4.2.1.59
   H2O + a trans hexadecenoyl-[acp] ⇌ an (R)-3-hydroxypalmitoyl-[acp]  (intracellular)

139. MNXR64021_i, EC 1.1.1.100
   H(+) + a cis-delta11-3-oxo-C30:1-[acp] + NADPH ⇌ a cis-delta11-3-hydroxyC30:1-[acp] + NADP(+)  (intracellular)

140. MNXR64035_i, EC 1.1.1.100
   H(+) + a cis-delta9-3-oxo-C28:1-[acp] + NADPH ⇌ a cis-delta9-3-hydroxyC28:1-[acp] + NADP(+)  (intracellular)

141. MNXR64079_i, EC 1.1.1.100
   H(+) + a cis,cis-delta17,29-3-oxo-C48:2-[acp] + NADPH ⇌ a cis,cis-delta17,29-3-hydroxyC48:2-[acp] + NADP(+)  (intracellular)
   Genes: MetaCyc_GH7A_388_MONOMER

142. MNXR64020_i, EC 2.3.1.41
   a cis-delta11-3-oxo-C30:1-[acp] + CO(2) + holo-[acyl-carrier protein] ⇌ a cis-delta9-C28:1-[acp] + a malonyl-[acp]  (intracellular)
   Genes: MetaCyc_GH7A_386_MONOMER or MetaCyc_GH7A_493_MONOMER

143. MNXR64045_i, EC 2.3.1.41
   a cis-delta5-C24:1-[acp] + a malonyl-[acp] ⇌ a cis-delta7-3-oxo-C26:1-[acp] + CO(2) + holo-[acyl-carrier protein]  (intracellular)
   Genes: MetaCyc_GH7A_386_MONOMER or MetaCyc_GH7A_493_MONOMER

144. MNXR37885_i, EC 2.3.1.41
   CO(2) + a 3-oxo-palmitoyl-[acp] + holo-[acyl-carrier protein] ⇌ a myristoyl-[acp] + a malonyl-[acp]  (intracellular)
   Genes: MetaCyc_GH7A_386_MONOMER or MetaCyc_GH7A_493_MONOMER

145. MNXR63797_i, EC 2.3.1.41
   H(+) + a myristoyl-[acp] + malonyl-CoA ⇌ CoA + CO(2) + a 3-oxo-palmitoyl-[acp]  (intracellular)
   Genes: MetaCyc_GH7A_386_MONOMER or MetaCyc_GH7A_493_MONOMER

146. MNXR63788_i, EC 2.3.1.41
   H(+) + a palmitoyl-[acp] + malonyl-CoA ⇌ a 3-oxo-stearoyl-[acp] + CoA + CO(2)  (intracellular)
   Genes: MetaCyc_GH7A_386_MONOMER or MetaCyc_GH7A_493_MONOMER

147. RXN3O-1803
   a palmitoyl-[acp] + a malonyl-[acp] ⇌ a 3-oxo-stearoyl-[acp] + CO(2) + holo-[acyl-carrier protein]  (intracellular)

148. MNXR64034_i, EC 2.3.1.41
   a cis-delta11-C30:1-[acp] + a malonyl-[acp] ⇌ a cis-delta13-3-oxo-C32:1-[acp] + CO(2) + holo-[acyl-carrier protein]  (intracellular)
   Genes: MetaCyc_GH7A_386_MONOMER or MetaCyc_GH7A_493_MONOMER

149. MNXR64047_i, EC 2.3.1.41
   a cis-delta13-C32:1-[acp] + a malonyl-[acp] ⇌ a cis-delta15-3-oxo-C34:1-[acp] + CO(2) + holo-[acyl-carrier protein]  (intracellular)
   Genes: MetaCyc_GH7A_386_MONOMER or MetaCyc_GH7A_493_MONOMER

150. MNXR64038_i, EC 2.3.1.41
   a cis-docos-3-enoyl-[acp] + a malonyl-[acp] ⇌ a cis-delta5-3-oxo-C24:1-[acp] + CO(2) + holo-[acyl-carrier protein]  (intracellular)
   Genes: MetaCyc_GH7A_386_MONOMER or MetaCyc_GH7A_493_MONOMER

151. MNXR37884_i, EC 2.3.1.41
   CO(2) + a 3-oxo-myristoyl-[acp] + holo-[acyl-carrier protein] ⇌ a dodecanoyl-[acp] + a malonyl-[acp]  (intracellular)

152. MNXR37881_i, EC 2.3.1.41
   CO(2) + a 3-oxo-octanoyl-[acp] + holo-[acyl-carrier protein] ⇌ a malonyl-[acp] + a hexanoyl-[acp]  (intracellular)

153. MNXR24531_i, EC 2.3.1.41
   CoA + CO(2) + a 3-oxo-behenoyl-[acp] ⇌ icosanoyl-CoA(4-) + a malonyl-[acp]  (intracellular)
   Genes: MetaCyc_GH7A_386_MONOMER or MetaCyc_GH7A_493_MONOMER

154. MNXR37882_i, EC 2.3.1.41
   CO(2) + a 3-oxo-decanoyl-[acp] + holo-[acyl-carrier protein] ⇌ an octanoyl-[acp] + a malonyl-[acp]  (intracellular)

155. MNXR63794_i, EC 2.3.1.41
   H(+) + an octanoyl-[acp] + malonyl-CoA ⇌ CoA + CO(2) + a 3-oxo-decanoyl-[acp]  (intracellular)
   Genes: MetaCyc_GH7A_386_MONOMER or MetaCyc_GH7A_493_MONOMER

156. MNXR63793_i, EC 2.3.1.41
   H(+) + a hexanoyl-[acp] + malonyl-CoA ⇌ CoA + CO(2) + a 3-oxo-octanoyl-[acp]  (intracellular)
   Genes: MetaCyc_GH7A_386_MONOMER or MetaCyc_GH7A_493_MONOMER

157. MNXR63796_i, EC 2.3.1.41
   H(+) + a dodecanoyl-[acp] + malonyl-CoA ⇌ CoA + CO(2) + a 3-oxo-myristoyl-[acp]  (intracellular)
   Genes: MetaCyc_GH7A_386_MONOMER or MetaCyc_GH7A_493_MONOMER

158. MNXR61508_i, EC 2.3.1.41
   CO(2) + a 3-oxoacyl-[acp] + holo-[acyl-carrier protein] ⇌ a malonyl-[acp] + acyl-[acyl-carrier protein]  (intracellular)
   Genes: MetaCyc_GH7A_386_MONOMER or MetaCyc_GH7A_493_MONOMER

159. MNXR47463_i, EC 2.3.1.41
   CO(2) + an acetoacetyl-[acp] + holo-[acyl-carrier protein] ⇌ acetyl-[acyl-carrier protein] + a malonyl-[acp]  (intracellular)

160. MNXR37883_i, EC 2.3.1.41
   CO(2) + a 3-oxo-dodecanoyl-[acp] + holo-[acyl-carrier protein] ⇌ a decanoyl-[acp] + a malonyl-[acp]  (intracellular)

161. MNXR63795_i, EC 2.3.1.41
   H(+) + a decanoyl-[acp] + malonyl-CoA ⇌ CoA + CO(2) + a 3-oxo-dodecanoyl-[acp]  (intracellular)
   Genes: MetaCyc_GH7A_386_MONOMER or MetaCyc_GH7A_493_MONOMER

162. MNXR63792_i, EC 2.3.1.41
   H(+) + a butyryl-[acp] + malonyl-CoA ⇌ CoA + CO(2) + a 3-oxo-hexanoyl-[acp]  (intracellular)
   Genes: MetaCyc_GH7A_386_MONOMER or MetaCyc_GH7A_493_MONOMER

163. MNXR37880_i, EC 2.3.1.41
   CO(2) + a 3-oxo-hexanoyl-[acp] + holo-[acyl-carrier protein] ⇌ a butyryl-[acp] + a malonyl-[acp]  (intracellular)

164. MNXR23948_i, EC 1.3.1.9
   H(+) + NADH(2-) + a crotonyl-[acp] ⇌ a butyryl-[acp] + NAD(+)  (intracellular)
   Genes: MetaCyc_GH7A_122_MONOMER

165. RXN-13872
   NAD(+) ⇌ cyclic ADP-ribose: C15H20N5O13P2 + nicotinamide  (intracellular)

166. RXN-13873
   cyclic ADP-ribose: C15H20N5O13P2 + H2O ⇌ ADP-D-ribose + H(+)  (intracellular)

167. MNXR61938_i, EC 6.5.1.2
   DNA + NAD(+) + (deoxynucleotides)(m) ⇌ AMP + beta-nicotinamide D-ribonucleotide + (deoxynucleotides)(m)  (intracellular)
   Genes: MetaCyc_GH7A_551_MONOMER

168. Dihydrolipoamide:NAD+ oxidoreductase (MNXR55548_i), EC 1.8.1.4
   H(+) + NADH(2-) + lipoamide ⇌ (R)-dihydrolipoamide + NAD(+)  (intracellular)
   Genes: MetaCyc_GH7A_112_MONOMER
   KEGG R01698

169. MNXR23953_i, EC 1.3.1.9
   H(+) + NADH(2-) + a trans tetradec-2-enoyl-[acp] ⇌ a myristoyl-[acp] + NAD(+)  (intracellular)
   Genes: MetaCyc_GH7A_122_MONOMER

170. MNXR23934_i, EC 1.3.1.9
   H(+) + NADH(2-) + a trans-octadec-2-enoyl-[acp] ⇌ a stearoyl-[acp] + NAD(+)  (intracellular)
   Genes: MetaCyc_GH7A_122_MONOMER

171. MNXR20330_i, EC 1.3.1.9
   H(+) + NADH(2-) + a trans-2-enoyl-[acyl-carrier protein] ⇌ a 2,3,4-saturated fatty acyl-[acp] + NAD(+)  (intracellular)
   Genes: MetaCyc_GH7A_122_MONOMER

172. MNXR23949_i, EC 1.3.1.9
   H(+) + NADH(2-) + a trans hex-2-enoyl-[acp] ⇌ a hexanoyl-[acp] + NAD(+)  (intracellular)

173. MNXR23952_i, EC 1.3.1.9
   H(+) + NADH(2-) + a trans dodec-2-enoyl-[acp] ⇌ a dodecanoyl-[acp] + NAD(+)  (intracellular)

174. MNXR23951_i, EC 1.3.1.9
   H(+) + NADH(2-) + a trans-Δ2-decenoyl-[acp] ⇌ a decanoyl-[acp] + NAD(+)  (intracellular)

175. MNXR23954_i, EC 1.3.1.9
   H(+) + NADH(2-) + a trans hexadecenoyl-[acp] ⇌ a palmitoyl-[acp] + NAD(+)  (intracellular)

176. MNXR38007_i, EC 2.3.1.51
   1-palmitoyl-sn-glycerol 3-phosphate + a palmitoyl-[acp] ⇌ dipalmitoyl phosphatidate + holo-[acyl-carrier protein]  (intracellular)
   Genes: MetaCyc_GH7A_370_MONOMER

177. MNXR64018_i, EC 2.3.1.41
   a cis-delta19-C38:1-[acp] + a malonyl-[acp] ⇌ a cis-delta21-3-oxo-C40:1-[acp] + CO(2) + holo-[acyl-carrier protein]  (intracellular)

178. MNXR64033_i, EC 2.3.1.41
   a cis-delta7-C26:1-[acp] + a malonyl-[acp] ⇌ a cis-delta9-3-oxo-C28:1-[acp] + CO(2) + holo-[acyl-carrier protein]  (intracellular)

179. MNXR62017_i, EC 2.3.1.39
   H(+) + holo-[acyl-carrier protein] + malonyl-CoA ⇌ CoA + a malonyl-[acp]  (intracellular)
   Genes: MetaCyc_GH7A_387_MONOMER

180. MNXR62757_i, EC 2.3.1.181
   holo-[acyl-carrier protein] + a [glycine-cleavage complex H protein] N6-octanoyl-L-lysine ⇌ an octanoyl-[acp] + glycine cleavage system lipoyl carrier  (intracellular)
   Genes: MetaCyc_GH7A_85_MONOMER

181. MNXR63989_i, EC 2.3.1.181
   an octanoyl-[acp] + lipoylprotein ⇌ a [lipoyl-carrier protein] N6-octanoyl-L-lysine + holo-[acyl-carrier protein]  (intracellular)
   Genes: MetaCyc_GH7A_85_MONOMER

182. MNXR62756_i, EC 2.3.1.-
   a [glycine-cleavage complex H protein] N6-octanoyl-L-lysine + lipoylprotein ⇌ a [lipoyl-carrier protein] N6-octanoyl-L-lysine + glycine cleavage system lipoyl carrier  (intracellular)

183. MNXR63877_i
   ATP + octanoate + lipoylprotein ⇌ diphosphate(3-) + AMP + a [lipoyl-carrier protein] N6-octanoyl-L-lysine  (intracellular)